SRR9220228.asm1 (Gibbons-Lab/2021_microbiome_course_data): Cell Wall/Membrane/Envelope Metabolism
Organism: an organism or community that the file does not name
3 reactions and 3 genes.
The model file names no subsystems; reactions are grouped by the subsystem or pathway that their identifiers have in BiGG, VMH, KEGG or MetaCyc, so a group may be only a fragment of its pathway.

1. Myo-inositol 1-phosphatase (MI1PP_1)
   H2O + 1D-myo-Inositol 1-phosphate → Myo-Inositol + Phosphate  (cytosol)
   Genes: k141_229_55

2. UDP-N-acetylglucosamine diphosphorylase (UAGDP_1)
   N-Acetyl-D-glucosamine 1-phosphate + UTP + H+ → Diphosphate + UDP-N-acetyl-D-glucosamine  (cytosol)
   Genes: k141_184_178

3. UDP-N-acetylglucosamine 1-carboxyvinyltransferase (UAGCVT_1)
   Phosphoenolpyruvate + UDP-N-acetyl-D-glucosamine → Phosphate + UDP-N-acetyl-3-O-(1-carboxyvinyl)-D-glucosamine  (cytosol)
   Genes: k141_505_67